# Caprolactam degradation - Rhodococcus sp. H-CA8f
KEGG pathway rhoh00930
Organism: Rhodococcus sp. H-CA8f (Prokaryotes > Bacteria > Actinomycetota > Rhodococcus)
Projected from a reference pathway through KEGG orthologs, so not all of it need apply to this organism.
Only part of this genome's gene assignments is listed here.
Class: Metabolism > Xenobiotics biodegradation and metabolism

## Reactions
Adipyl-CoA => 5-Carboxy-2-pentenoyl-CoA. Adipyl-CoA + FAD <=> 5-Carboxy-2-pentenoyl-CoA + FADH2 (R06943, EC 1.3.99.-). Catalysed by acyl-CoA dehydrogenase: CPI83_05770.
5-Carboxy-2-pentenoyl-CoA => (3S)-3-Hydroxyadipyl-CoA. 5-Carboxy-2-pentenoyl-CoA + H2O <=> (3S)-3-Hydroxyadipyl-CoA (R06942, EC 4.2.1.17). Catalysed by enoyl-CoA hydratase: CPI83_10435, CPI83_17745; 3-hydroxyacyl-CoA dehydrogenase / enoyl-CoA hydratase / 3-hydroxybutyryl-CoA epimerase: CPI83_26950.
(3S)-3-Hydroxyadipyl-CoA => 3-Oxoadipyl-CoA. (3S)-3-Hydroxyadipyl-CoA + NAD+ <=> 3-Oxoadipyl-CoA + NADH + H+ (R06941, EC 1.1.1.35). Catalysed by 3-hydroxyacyl-CoA dehydrogenase / enoyl-CoA hydratase / 3-hydroxybutyryl-CoA epimerase: CPI83_26950.
Cyclohexane => Cyclohexanol. Cyclohexane + Oxygen + NADH + H+ <=> Cyclohexanol + NAD+ + H2O (R06945, EC 1.14.15.3). Catalysed by alkane 1-monooxygenase: CPI83_02920, CPI83_17545, CPI83_18495, CPI83_25105.
